A KEGG organism pathway
Organism: Synechococcus sp. PCC 6312 (Prokaryotes > Bacteria > Cyanobacteriota > Synechococcus)
Projected from a reference pathway through KEGG orthologs, so not all of it need apply to this organism.

Reaction sequence 1
1. Chorismate => Anthranilate. Chorismate + Ammonia <=> Anthranilate + Pyruvate + H2O (R00985, EC 4.1.3.27). Catalysed by anthranilate synthase component I: Syn6312_2256; anthranilate synthase component II: Syn6312_2556. Alternatively: Chorismate + L-Glutamine <=> Anthranilate + Pyruvate + L-Glutamate (R00986, EC 4.1.3.27). Catalysed by anthranilate synthase component I: Syn6312_2256; anthranilate synthase component II: Syn6312_2556.
2. Anthranilate <=> N-(5-Phospho-D-ribosyl)anthranilate. N-(5-Phospho-D-ribosyl)anthranilate + Diphosphate <=> Anthranilate + 5-Phospho-alpha-D-ribose 1-diphosphate (R01073, EC 2.4.2.18). Catalysed by anthranilate phosphoribosyltransferase: Syn6312_0389.
3. N-(5-Phospho-D-ribosyl)anthranilate <=> 1-(2-Carboxyphenylamino)-1-deoxy-D-ribulose 5-phosphate (R03509, EC 5.3.1.24). Catalysed by phosphoribosylanthranilate isomerase: Syn6312_2091.
4. 1-(2-Carboxyphenylamino)-1-deoxy-D-ribulose 5-phosphate <=> Indoleglycerol phosphate. 1-(2-Carboxyphenylamino)-1-deoxy-D-ribulose 5-phosphate <=> Indoleglycerol phosphate + CO2 + H2O (R03508, EC 4.1.1.48). Catalysed by indole-3-glycerol phosphate synthase: Syn6312_1082.
5. Indoleglycerol phosphate <=> L-Tryptophan. L-Serine + Indoleglycerol phosphate <=> L-Tryptophan + D-Glyceraldehyde 3-phosphate + H2O (R02722, EC 4.2.1.20). Catalysed by tryptophan synthase alpha chain: Syn6312_1732; tryptophan synthase beta chain: Syn6312_0596.

Reaction sequence 2 (genes listed for only part of it)
1. Phosphoenolpyruvate + D-Erythrose 4-phosphate => 2-Dehydro-3-deoxy-D-arabino-heptonate 7-phosphate. Phosphoenolpyruvate + D-Erythrose 4-phosphate + H2O <=> 2-Dehydro-3-deoxy-D-arabino-heptonate 7-phosphate + Orthophosphate (R01826, EC 2.5.1.54). Catalysed by 3-deoxy-7-phosphoheptulonate synthase: Syn6312_3731; 3-deoxy-7-phosphoheptulonate synthase: Syn6312_0574.
2. 2-Dehydro-3-deoxy-D-arabino-heptonate 7-phosphate => 3-Dehydroquinate. 2-Dehydro-3-deoxy-D-arabino-heptonate 7-phosphate <=> 3-Dehydroquinate + Orthophosphate (R03083, EC 4.2.3.4). Catalysed by 3-dehydroquinate synthase: Syn6312_1263.
3. 3-Dehydroquinate <=> 3-Dehydroshikimate. 3-Dehydroquinate <=> 3-Dehydroshikimate + H2O (R03084, EC 4.2.1.10). Catalysed by 3-dehydroquinate dehydratase II: Syn6312_3549.
4. 3-Dehydroshikimate <=> Shikimate. Reaction R02413. No gene is listed for this step.
5. Shikimate => Shikimate 3-phosphate. ATP + Shikimate <=> ADP + Shikimate 3-phosphate (R02412, EC 2.7.1.71). Catalysed by shikimate kinase: Syn6312_3748.
6. Shikimate 3-phosphate <=> 5-O-(1-Carboxyvinyl)-3-phosphoshikimate. Phosphoenolpyruvate + Shikimate 3-phosphate <=> Orthophosphate + 5-O-(1-Carboxyvinyl)-3-phosphoshikimate (R03460, EC 2.5.1.19). Catalysed by 3-phosphoshikimate 1-carboxyvinyltransferase: Syn6312_0251.
7. 5-O-(1-Carboxyvinyl)-3-phosphoshikimate => Chorismate. 5-O-(1-Carboxyvinyl)-3-phosphoshikimate <=> Chorismate + Orthophosphate (R01714, EC 4.2.3.5). Catalysed by chorismate synthase: Syn6312_0926.

Reaction sequence 3
1. Chorismate <=> Prephenate (R01715, EC 5.4.99.5). Catalysed by chorismate mutase: Syn6312_3487.
2. Prephenate => Phenylpyruvate. Prephenate <=> Phenylpyruvate + H2O + CO2 (R01373, EC 4.2.1.51). Catalysed by prephenate dehydratase: Syn6312_3430.
3. Phenylpyruvate <=> L-Phenylalanine. L-Phenylalanine + 2-Oxoglutarate <=> Phenylpyruvate + L-Glutamate (R00694, EC 2.6.1.1, 2.6.1.9). Catalysed by aspartate aminotransferase: Syn6312_1480; histidinol-phosphate aminotransferase: Syn6312_1610.

Further reactions
  3-(4-Hydroxyphenyl)pyruvate <=> L-Tyrosine. L-Tyrosine + 2-Oxoglutarate <=> 3-(4-Hydroxyphenyl)pyruvate + L-Glutamate (R00734, EC 2.6.1.1, 2.6.1.9). Catalysed by aspartate aminotransferase: Syn6312_1480; histidinol-phosphate aminotransferase: Syn6312_1610.
  L-Arogenate => L-Tyrosine. L-Arogenate + NADP+ <=> L-Tyrosine + CO2 + NADPH + H+ (R00733, EC 1.3.1.78). Catalysed by arogenate dehydrogenase (NADP+): Syn6312_1438.
  L-Arogenate => L-Phenylalanine. L-Arogenate <=> L-Phenylalanine + H2O + CO2 (R00691, EC 4.2.1.51). Catalysed by prephenate dehydratase: Syn6312_3430.
  Indoleglycerol phosphate <=> Indole. Indoleglycerol phosphate <=> Indole + D-Glyceraldehyde 3-phosphate (R02340, EC 4.2.1.20). Catalysed by tryptophan synthase alpha chain: Syn6312_1732; tryptophan synthase beta chain: Syn6312_0596.
  Indole => L-Tryptophan. L-Serine + Indole <=> L-Tryptophan + H2O (R00674, EC 4.2.1.20). Catalysed by tryptophan synthase alpha chain: Syn6312_1732; tryptophan synthase beta chain: Syn6312_0596.

Name of this pathway: Phenylalanine, tyrosine and tryptophan biosynthesis - Synechococcus sp. PCC 6312
KEGG pathway syne00400
Class: Metabolism > Amino acid metabolism

Modules complete in this genome
  Tryptophan biosynthesis, chorismate => tryptophan (M00023)
